SRR9205963.asm1 (Gibbons-Lab/2021_microbiome_course_data): Riboflavin metabolism
Organism: an organism or community that the file does not name
3 reactions and 4 genes.
The model file names no subsystems; reactions are grouped by the subsystem or pathway that their identifiers have in BiGG, VMH, KEGG or MetaCyc, so a group may be only a fragment of its pathway.

1. Acid phosphatase (FMN) (ACP1_FMN), EC 3.1.3.102, 3.1.3.2
   FMN C17H19N4O9P + H2O -> Phosphate + Riboflavin C17H20N4O6  (cytosol)
   Genes: k141_31_63 or k141_49_55
   Rhea 35587, 35588; KEGG R00548; MetaNetX MNXR95393

2. GTP cyclohydrolase II (GTPCII)
   GTP + 3 H2O -> 2 5 Diamino 6 hydroxy 4 5 phosphoribosylamino pyrimidine + Formate + 2 H+ + Diphosphate  (cytosol)
   Genes: k141_62_144
   MetaNetX MNXR100454

3. Diaminohydroxyphosphoribosylaminopyrimidine deaminase (DHPPDA)
   2 5 Diamino 6 hydroxy 4 5 phosphoribosylamino pyrimidine + H2O + H+ -> 5-Amino-6-(5'-phosphoribosylamino)uracil + Ammonium  (cytosol)
   Genes: k141_67_35
   MetaNetX MNXR97430

Genes: k141_31_63, k141_49_55, k141_67_35, k141_62_144